Path2Models BMID000000141789: Folate biosynthesis
Organism: Helicobacter pylori (strain HPAG1)
23 reactions and 21 genes.
The model assigns no subsystems; reactions are grouped by the KEGG pathway of their KEGG reaction, so a group may be only a fragment of its pathway. Arrows are two-way because the pipeline did not curate directions.

1. chorismate:L-glutamine aminotransferase (MNXR30623_i), EC 2.6.1.85
   chorismate(2-) + L-glutamine zwitterion <=> 4-amino-4-deoxychorismate(1-) + L-glutamate  (intracellular)
   Genes: HPAG1_0295 or MetaCyc_GH1F_304_MONOMER
   KEGG R01716

2. 4-amino-4-deoxychorismate pyruvate-lyase (MNXR467_i), EC 4.1.3.38
   H(+) + pyruvate + 4-aminobenzoate <=> 4-amino-4-deoxychorismate(1-)  (intracellular)
   Genes: HPAG1_0295 or MetaCyc_GH1F_577_MONOMER
   KEGG R05553

3. Tetrahydrofolyl-[Glu](n):L-glutamate gamma-ligase (ADP-forming) (MNXR36005_i), EC 6.3.2.17
   Tetrahydrofolyl-[Glu](n) + ATP + L-glutamate <=> Tetrahydrofolyl-[Glu](n) + ADP + phosphate  (intracellular)
   Genes: HPAG1_1494
   KEGG R04241

4. Tetrahydrofolate:L-glutamate gamma-ligase (ADP-forming) (MNXR55940_i), EC 6.3.2.17
   ATP + (6S)-5,6,7,8-tetrahydrofolate + L-glutamate <=> a tetrahydrofolate-glutamate + ADP + phosphate  (intracellular)
   Genes: HPAG1_1494
   KEGG R00942

5. 7,8-dihydropteroate:L-glutamate ligase (ADP-forming) (MNXR32670_i), EC 6.3.2.12, 6.3.2.17
   H(+) + dihydrofolate(2-) + ADP + phosphate <=> ATP + L-glutamate + 7,8-dihydropteroate  (intracellular)
   Genes: HPAG1_1494 or MetaCyc_GH1F_1532_MONOMER
   KEGG R02237

6. 2-amino-4-hydroxy-6-hydroxymethyl-7,8-dihydropteridine-diphosphate:4-aminobenzoate 2-amino-4-hydroxydihydropteridine-6-methenyltransferase (MNXR55231_i), EC 2.5.1.15
   2-Amino-4-hydroxy-6-hydroxymethyl-7,8-dihydropteridine diphosphate + 4-aminobenzoate <=> diphosphate(3-) + 7,8-dihydropteroate  (intracellular)
   Genes: HPAG1_1174 or MetaCyc_GH1F_1209_MONOMER
   KEGG R03067

7. 2-amino-4-hydroxy-6-hydroxymethyl-7,8-dihydropteridine:4-aminobenzoate 2-amino-4-hydroxydihydropteridine-6-methenyltransferase (MNXR1587_i), EC 2.5.1.15
   H2O + 7,8-dihydropteroate <=> 4-aminobenzoate + 2-amino-6-(hydroxymethyl)-7,8-dihydropteridin-4-ol  (intracellular)
   Genes: HPAG1_1174
   KEGG R03066

8. ATP:2-amino-4-hydroxy-6-hydroxymethyl-7,8-dihydropteridine 6'-pyrophosphotransferase (MNXR55638_i), EC 2.7.6.3
   H(+) + 2-Amino-4-hydroxy-6-hydroxymethyl-7,8-dihydropteridine diphosphate + AMP <=> ATP + 2-amino-6-(hydroxymethyl)-7,8-dihydropteridin-4-ol  (intracellular)
   Genes: HPAG1_0411 or MetaCyc_GH1F_422_MONOMER
   KEGG R03503

9. 2-amino-4-hydroxy-6-(D-erythro-1,2,3-trihydroxypropyl)-7,8-dihydropteridine glycolaldehyde-lyase (MNXR1567_i), EC 4.1.2.25
   7,8-dihydroneopterin <=> glycolaldehyde + 2-amino-6-(hydroxymethyl)-7,8-dihydropteridin-4-ol  (intracellular)
   Genes: HPAG1_1402 or MetaCyc_GH1F_1440_MONOMER
   KEGG R03504

10. GTP 8,9-lyase (cyclic pyranopterin monophosphate-forming) (MNXR61132_i), EC 4.1.99.18
   H2O + GTP <=> diphosphate(3-) + cyclic pyranopterin monophosphate hydrate  (intracellular)
   Genes: HPAG1_0753 or HPAG1_0783
   KEGG R09394

11. R09395 (MNXR61133_i)
   cyclic pyranopterin monophosphate hydrate + 2 a sulfur acceptor <=> Molybdopterin  (intracellular)
   Genes: HPAG1_0785 or HPAG1_0786
   KEGG R09395

12. R04638 (MNXR1717_i), EC 3.6.1.-, 3.6.1.n4
   H2O + 7,8-dihydroneopterin 3'-triphosphate(4-) <=> H(+) + diphosphate(3-) + 7,8-dihydroneopterin 3'-phosphate(2-)  (intracellular)
   KEGG R04638

13. R04621 (MNXR1716_i), EC 3.6.1.-
   phosphate + 7,8-dihydroneopterin <=> 7,8-dihydroneopterin 3'-phosphate(2-) + H2O  (intracellular)
   KEGG R04621

14. 6-Lactoyl-5,6,7,8-tetrahydropterin:NADP+ 2'-oxidoreductase (MNXR6887_i), EC 1.1.1.153, 1.1.1.220
   H(+) + 6-pyruvoyl-5,6,7,8-tetrahydropterin + NADPH <=> 6-lactoyl-5,6,7,8-tetrahydropterin + NADP(+)  (intracellular)
   Genes: HPAG1_0914
   KEGG R04285

15. 7-aminomethyl-7-carbaguanine:NADP+ oxidoreductase (MNXR8748_i), EC 1.7.1.13
   3 H(+) + 7-cyano-7-deazaguanine + 2 NADPH <=> 7-ammoniomethyl-7-deazaguanine + 2 NADP(+)  (intracellular)
   Genes: HPAG1_1339 or MetaCyc_GH1F_1375_MONOMER
   KEGG R07605

16. 5,6,7,8-tetrahydrofolate:NADP+ oxidoreductase (MNXR1561_i), EC 1.5.1.3
   H(+) + dihydrofolate(2-) + NADPH <=> NADP(+) + (6S)-5,6,7,8-tetrahydrofolate  (intracellular)
   KEGG R00939

17. GTP 8,9-hydrolase (MNXR59148_i), EC 3.5.4.16
   H(+) + H2O + GTP <=> Formamidopyrimidine nucleoside triphosphate  (intracellular)
   Genes: HPAG1_0909
   KEGG R00428

18. formamidopyrimidine nucleoside triphosphate amidohydrolase (MNXR59764_i), EC 3.5.4.16
   H2O + Formamidopyrimidine nucleoside triphosphate <=> 2 H(+) + formate + triaminopyrimidine triphosphate  (intracellular)
   Genes: HPAG1_0909
   KEGG R05046

19. 2,5-Diaminopyrimidine nucleoside triphosphate mutase (MNXR59765_i), EC 3.5.4.16
   H(+) + triaminopyrimidine triphosphate <=> 2,5-Diamino-6-(5'-triphosphoryl-3',4'-trihydroxy-2'-oxopentyl)- amino-4-oxopyrimidine  (intracellular)
   Genes: HPAG1_0909
   KEGG R05048

20. 2-Amino-4-hydroxy-6-(erythro-1,2,3-trihydroxypropyl) dihydropteridine triphosphate hydrolase (MNXR59688_i), EC 3.5.4.16
   H(+) + H2O + 7,8-dihydroneopterin 3'-triphosphate(4-) <=> 2,5-Diamino-6-(5'-triphosphoryl-3',4'-trihydroxy-2'-oxopentyl)- amino-4-oxopyrimidine  (intracellular)
   Genes: HPAG1_0909
   KEGG R04639

21. 7-carboxy-7-carbaguanine:ammonia ligase (ADP-forming) (MNXR19155_i), EC 6.3.4.20
   H(+) + H2O + 7-cyano-7-deazaguanine + ADP + phosphate <=> NH4(+) + ATP + 7-carboxy-7-deazaguanine  (intracellular)
   Genes: HPAG1_0622
   KEGG R09978

22. 2-amino-4-hydroxy-6-(erythro-1,2,3-trihydroxypropyl) dihydropteridine triphosphate lyase (MNXR4511_i), EC 4.2.3.12
   H(+) + triphosphate(4-) + 6-pyruvoyl-5,6,7,8-tetrahydropterin <=> H(+) + 7,8-dihydroneopterin 3'-triphosphate(4-)  (intracellular)
   Genes: HPAG1_0913
   KEGG R04286

23. 7,8-dihydroneopterin 3'-triphosphate acetaldehyde-lyase (6-carboxy-5,6,7,8-tetrahydropterin and triphosphate-forming) (MNXR19140_i), EC 4.1.2.50
   H(+) + H2O + 7,8-dihydroneopterin 3'-triphosphate(4-) <=> 2 H(+) + 6-carboxy-5,6,7,8-tetrahydropterin + triphosphate(4-) + acetaldehyde  (intracellular)
   Genes: HPAG1_0913
   KEGG R09959